A KEGG organism pathway
Organism: Staphylococcus aureus subsp. aureus USA300_TCH1516 (CA-MRSA) (Prokaryotes > Bacteria > Bacilli > Staphylococcus)
Projected from a reference pathway through KEGG orthologs, so not all of it need apply to this organism.

[Reaction sequence 1]
(1) ADP => dADP. dADP + Thioredoxin disulfide + H2O <=> Thioredoxin + ADP (R02017, EC 1.17.4.1). Catalysed by ribonucleoside-diphosphate reductase alpha chain: nrdE (USA300HOU_0755); ribonucleoside-diphosphate reductase beta chain: nrdF (USA300HOU_0756).
(2) dADP <=> dATP. ATP + dADP <=> ADP + dATP (R01137, EC 2.7.4.6). Catalysed by nucleoside-diphosphate kinase: ndk (USA300HOU_1406).
(3) New starting compound: GDP => dGDP. dGDP + Thioredoxin disulfide + H2O <=> GDP + Thioredoxin (R02019, EC 1.17.4.1). Catalysed by ribonucleoside-diphosphate reductase alpha chain: nrdE; ribonucleoside-diphosphate reductase beta chain: nrdF.
(4) dGDP <=> dGTP. ATP + dGDP <=> ADP + dGTP (R01857, EC 2.7.4.6). Catalysed by nucleoside-diphosphate kinase: ndk.
(5) New starting compound: CDP => dCDP. dCDP + Thioredoxin disulfide + H2O <=> Thioredoxin + CDP (R02024, EC 1.17.4.1). Catalysed by ribonucleoside-diphosphate reductase alpha chain: nrdE; ribonucleoside-diphosphate reductase beta chain: nrdF.
(6) dCDP <=> dCTP. ATP + dCDP <=> ADP + dCTP (R02326, EC 2.7.4.6). Catalysed by nucleoside-diphosphate kinase: ndk.
(7) New starting compound: UDP <=> dUDP. dUDP + Thioredoxin disulfide + H2O <=> Thioredoxin + UDP (R02018, EC 1.17.4.1). Catalysed by ribonucleoside-diphosphate reductase alpha chain: nrdE; ribonucleoside-diphosphate reductase beta chain: nrdF.
(8) dUDP <=> dUTP. ATP + dUDP <=> ADP + dUTP (R02331, EC 2.7.4.6). Catalysed by nucleoside-diphosphate kinase: ndk.

[Reaction sequence 2]
(1) UDP <=> dUDP. Reaction R02018 (nrdE, nrdF), as in step 7 of reaction sequence 1.
(2) dUDP <=> dUTP. Reaction R02331 (ndk), as in step 8 of reaction sequence 1.
(3) dUTP => dUMP. dUTP + H2O <=> dUMP + Diphosphate (R02100, EC 3.6.1.23). Catalysed by dUTP diphosphatase: dut (USA300HOU_1980).
(4) dUMP => dTMP. dUMP + 5,10-Methylenetetrahydrofolate <=> Dihydrofolate + dTMP (R02101, EC 2.1.1.45). Catalysed by thymidylate synthase: thyA (USA300HOU_1364).
(5) dTMP => dTDP. ATP + dTMP <=> ADP + dTDP (R02094, EC 2.7.4.9). Catalysed by dTMP kinase: tmk (USA300HOU_0481).
(6) dTDP <=> dTTP. ATP + dTDP <=> ADP + dTTP (R02093, EC 2.7.4.6). Catalysed by nucleoside-diphosphate kinase: ndk.

[Reaction sequence 3]
(1) IMP => Xanthosine 5'-phosphate. IMP + NAD+ + H2O <=> Xanthosine 5'-phosphate + NADH + H+ (R01130, EC 1.1.1.205). Catalysed by IMP dehydrogenase: guaB (USA300HOU_0413).
(2) Xanthosine 5'-phosphate => GMP. ATP + Xanthosine 5'-phosphate + Ammonia <=> AMP + Diphosphate + GMP (R01230, EC 6.3.5.2). Catalysed by GMP synthase (glutamine-hydrolysing): guaA (USA300HOU_0414). Alternatively: ATP + Xanthosine 5'-phosphate + L-Glutamine + H2O <=> AMP + Diphosphate + GMP + L-Glutamate (R01231, EC 6.3.5.2). Catalysed by GMP synthase (glutamine-hydrolysing): guaA.
(3) GMP <=> GDP. ATP + GMP <=> ADP + GDP (R00332, EC 2.7.4.8). Catalysed by guanylate kinase: gmk (USA300HOU_1147).
(4) GDP <=> GTP. ATP + GDP <=> ADP + GTP (R00330, EC 2.7.4.6). Catalysed by nucleoside-diphosphate kinase: ndk.

[Reaction sequence 4]
(1) UMP <=> UDP. ATP + UMP <=> ADP + UDP (R00158, EC 2.7.4.22). Catalysed by uridylate kinase: USA300HOU_1191.
(2) UDP <=> UTP. ATP + UDP <=> ADP + UTP (R00156, EC 2.7.4.6). Catalysed by nucleoside-diphosphate kinase: ndk.
(3) UTP => CTP. ATP + UTP + Ammonia <=> ADP + Orthophosphate + CTP (R00571, EC 6.3.4.2). Catalysed by CTP synthase: pyrG (USA300HOU_2115). Alternatively: ATP + UTP + L-Glutamine + H2O <=> ADP + Orthophosphate + CTP + L-Glutamate (R00573, EC 6.3.4.2). Catalysed by CTP synthase: pyrG.
(4) CTP <=> CDP. ATP + CDP <=> ADP + CTP (R00570, EC 2.7.4.6). Catalysed by nucleoside-diphosphate kinase: ndk.

[Reaction sequence 5]
(1) IMP => N6-(1,2-Dicarboxyethyl)-AMP. GTP + IMP + L-Aspartate <=> GDP + Orthophosphate + N6-(1,2-Dicarboxyethyl)-AMP (R01135, EC 6.3.4.4). Catalysed by adenylosuccinate synthase: purA (USA300HOU_0017).
(2) N6-(1,2-Dicarboxyethyl)-AMP => AMP. N6-(1,2-Dicarboxyethyl)-AMP <=> Fumarate + AMP (R01083, EC 4.3.2.2). Catalysed by adenylosuccinate lyase: purB (USA300HOU_1909).
(3) AMP <=> ADP. ATP + AMP <=> 2 ADP (R00127, EC 2.7.4.3). Catalysed by adenylate kinase: adk (USA300HOU_2220).
(4) ADP <=> ATP. ATP + NDP <=> ADP + Nucleoside triphosphate (R00331, EC 2.7.4.6). Catalysed by nucleoside-diphosphate kinase: ndk.

[Further reactions]
Inosine <=> Hypoxanthine. Inosine + Orthophosphate <=> Hypoxanthine + alpha-D-Ribose 1-phosphate (R01863, EC 2.4.2.1). Catalysed by purine-nucleoside phosphorylase: deoD1 (USA300HOU_0148), deoD2 (USA300HOU_2127).
Guanosine <=> Guanine. Guanosine + Orthophosphate <=> Guanine + alpha-D-Ribose 1-phosphate (R02147, EC 2.4.2.1). Catalysed by purine-nucleoside phosphorylase: deoD1, deoD2.
Adenine <=> AMP. AMP + Diphosphate <=> Adenine + 5-Phospho-alpha-D-ribose 1-diphosphate (R00190, EC 2.4.2.7). Catalysed by adenine phosphoribosyltransferase: apt (USA300HOU_1633).
Hypoxanthine => IMP. IMP + Diphosphate <=> Hypoxanthine + 5-Phospho-alpha-D-ribose 1-diphosphate (R01132, EC 2.4.2.8). Catalysed by hypoxanthine phosphoribosyltransferase: hpt (USA300HOU_0504).
Deoxyguanosine => dGMP. ATP + Deoxyguanosine <=> ADP + dGMP (R01967, EC 2.7.1.113). Catalysed by deoxyguanosine kinase: USA300HOU_0551.
Deoxyguanosine <=> Guanine. Deoxyguanosine + Orthophosphate <=> Guanine + 2-Deoxy-D-ribose 1-phosphate (R01969, EC 2.4.2.1). Catalysed by purine-nucleoside phosphorylase: deoD1, deoD2.
Guanine => GMP. GMP + Diphosphate <=> Guanine + 5-Phospho-alpha-D-ribose 1-diphosphate (R01229, EC 2.4.2.22, 2.4.2.8). Catalysed by hypoxanthine phosphoribosyltransferase: hpt; xanthine phosphoribosyltransferase: xprT (USA300HOU_0411).
dGMP <=> dGDP. ATP + dGMP <=> ADP + dGDP (R02090, EC 2.7.4.8). Catalysed by guanylate kinase: gmk.
Uracil => UMP. UMP + Diphosphate <=> Uracil + 5-Phospho-alpha-D-ribose 1-diphosphate (R00966, EC 2.4.2.9). Catalysed by uracil phosphoribosyltransferase: upp (USA300HOU_2102); pyrimidine operon attenuation protein / uracil phosphoribosyltransferase: pyrR (USA300HOU_1136).
Uridine => UMP. ATP + Uridine <=> ADP + UMP (R00964, EC 2.7.1.48). Catalysed by uridine kinase: udk (USA300HOU_1611).
Uridine => UMP. GTP + Uridine <=> GDP + UMP (R00968, EC 2.7.1.48). Catalysed by uridine kinase: udk.
Uridine <=> Uracil. Uridine + Orthophosphate <=> Uracil + alpha-D-Ribose 1-phosphate (R01876, EC 2.4.2.2). Catalysed by pyrimidine-nucleoside phosphorylase: pdp (USA300HOU_2125).
Cytidine => CMP. ATP + Cytidine <=> ADP + CMP (R00513, EC 2.7.1.48). Catalysed by uridine kinase: udk.
CMP <=> CDP. ATP + CMP <=> ADP + CDP (R00512, EC 2.7.4.25). Catalysed by CMP/dCMP kinase: cmk (USA300HOU_1415).
Cytidine => CMP. GTP + Cytidine <=> GDP + CMP (R00517, EC 2.7.1.48). Catalysed by uridine kinase: udk.
Cytidine => Uridine. Cytidine + H2O <=> Uridine + Ammonia (R01878, EC 3.5.4.5). Catalysed by cytidine deaminase: cdd (USA300HOU_1569).
Cytidine <=> Cytosine. Cytidine + Orthophosphate <=> Cytosine + alpha-D-Ribose 1-phosphate (R02296, EC 2.4.2.2). Catalysed by pyrimidine-nucleoside phosphorylase: pdp.
dCMP => dUMP. dCMP + H2O <=> dUMP + Ammonia (R01663, EC 3.5.4.12). Catalysed by dCMP deaminase: comEB (USA300HOU_1590).
dUMP => dUDP. ATP + dUMP <=> ADP + dUDP (R02098, EC 2.7.4.9). Catalysed by dTMP kinase: tmk.
Deoxyuridine => dUMP. ATP + Deoxyuridine <=> ADP + dUMP (R02099, EC 2.7.1.21). Catalysed by thymidine kinase: tdk (USA300HOU_2107).
Deoxycytidine => dCMP. ATP + Deoxycytidine <=> ADP + dCMP (R01666, EC 2.7.1.74). Catalysed by deoxyadenosine/deoxycytidine kinase: USA300HOU_0550.
dCMP <=> dCDP. ATP + dCMP <=> ADP + dCDP (R01665, EC 2.7.4.25). Catalysed by CMP/dCMP kinase: cmk.
Deoxycytidine => Deoxyuridine. Deoxycytidine + H2O <=> Deoxyuridine + Ammonia (R02485, EC 3.5.4.5). Catalysed by cytidine deaminase: cdd.
Thymidine => dTMP. ATP + Thymidine <=> ADP + dTMP (R01567, EC 2.7.1.21). Catalysed by thymidine kinase: tdk.
Thymidine <=> Thymine. Thymidine + Orthophosphate <=> Thymine + 2-Deoxy-D-ribose 1-phosphate (R01570, EC 2.4.2.2). Catalysed by pyrimidine-nucleoside phosphorylase: pdp.
Adenosine <=> Adenine. Adenosine + Orthophosphate <=> Adenine + alpha-D-Ribose 1-phosphate (R01561, EC 2.4.2.1). Catalysed by purine-nucleoside phosphorylase: deoD1, deoD2.
Xanthine => Xanthosine 5'-phosphate. Xanthosine 5'-phosphate + Diphosphate <=> Xanthine + 5-Phospho-alpha-D-ribose 1-diphosphate (R02142, EC 2.4.2.22, 2.4.2.8). Catalysed by hypoxanthine phosphoribosyltransferase: hpt; xanthine phosphoribosyltransferase: xprT.
Xanthosine <=> Xanthine. Xanthosine + Orthophosphate <=> Xanthine + alpha-D-Ribose 1-phosphate (R02297, EC 2.4.2.1). Catalysed by purine-nucleoside phosphorylase: deoD1, deoD2.
ATP => dATP. ATP + Formate <=> dATP + CO2 + H2O (R11634, EC 1.1.98.6). Catalysed by ribonucleoside-triphosphate reductase (formate): nrdD (USA300HOU_2614).
GTP => dGTP. GTP + Formate <=> dGTP + CO2 + H2O (R11633, EC 1.1.98.6). Catalysed by ribonucleoside-triphosphate reductase (formate): nrdD.
UTP => dUTP. UTP + Formate <=> dUTP + CO2 + H2O (R11635, EC 1.1.98.6). Catalysed by ribonucleoside-triphosphate reductase (formate): nrdD.
CTP => dCTP. CTP + Formate <=> dCTP + CO2 + H2O (R11636, EC 1.1.98.6). Catalysed by ribonucleoside-triphosphate reductase (formate): nrdD.
XTP => Xanthosine 5'-phosphate. XTP + H2O <=> Xanthosine 5'-phosphate + Diphosphate (R02720, EC 3.6.1.66). Catalysed by XTP/dITP diphosphohydrolase: USA300HOU_1087.
dIDP <=> dITP. ATP + dIDP <=> ADP + dITP (R03530, EC 2.7.4.6). Catalysed by nucleoside-diphosphate kinase: ndk.
dITP => 2'-Deoxyinosine 5'-phosphate. dITP + H2O <=> 2'-Deoxyinosine 5'-phosphate + Diphosphate (R03531, EC 3.6.1.66). Catalysed by XTP/dITP diphosphohydrolase: USA300HOU_1087.
Deoxyinosine <=> Hypoxanthine. Deoxyinosine + Orthophosphate <=> Hypoxanthine + 2-Deoxy-D-ribose 1-phosphate (R02748, EC 2.4.2.1). Catalysed by purine-nucleoside phosphorylase: deoD1, deoD2.
IDP <=> ITP. ATP + IDP <=> ADP + ITP (R00722, EC 2.7.4.6). Catalysed by nucleoside-diphosphate kinase: ndk.
dAMP <=> dADP. ATP + dAMP <=> ADP + dADP (R01547, EC 2.7.4.3). Catalysed by adenylate kinase: adk.
Deoxyadenosine => dAMP. ATP + Deoxyadenosine <=> ADP + dAMP (R02089, EC 2.7.1.76). Catalysed by deoxyadenosine/deoxycytidine kinase: USA300HOU_0550.
Deoxyadenosine <=> Adenine. Deoxyadenosine + Orthophosphate <=> Adenine + 2-Deoxy-D-ribose 1-phosphate (R02557, EC 2.4.2.1). Catalysed by purine-nucleoside phosphorylase: deoD1, deoD2.

The pathway described above: Nucleotide metabolism - Staphylococcus aureus subsp. aureus USA300_TCH1516 (CA-MRSA)
KEGG pathway sax01232
Class: Pathway map

[Modules complete in this genome]
Adenine ribonucleotide biosynthesis, IMP => ADP,ATP (M00049)
Guanine ribonucleotide biosynthesis, IMP => GDP,GTP (M00050)
Pyrimidine ribonucleotide biosynthesis, UMP => UDP/UTP,CDP/CTP (M00052)
Deoxyribonucleotide biosynthesis, ADP/GDP/CDP/UDP => dATP/dGTP/dCTP/dUTP (M00053)
Pyrimidine deoxyribonucleotide biosynthesis, UDP => dTTP (M00938)
